# Folate biosynthesis - Methanosarcina mazei S-6
KEGG pathway mmj00790
Organism: Methanosarcina mazei S-6 (Prokaryotes > Archaea > Methanobacteriota > Methanosarcina)
Genes are placed on KEGG's reference pathway by orthology. The organism may not use every step.
Class: Metabolism > Metabolism of cofactors and vitamins

[Molybdenum cofactor biosynthesis, GTP => molybdenum cofactor (module M00880, complete in this genome)]
(1) GTP => (8S)-3',8-Cyclo-7,8-dihydroguanosine 5'-triphosphate. GTP + S-Adenosyl-L-methionine + Reduced acceptor <=> (8S)-3',8-Cyclo-7,8-dihydroguanosine 5'-triphosphate + 5'-Deoxyadenosine + L-Methionine + Acceptor (R09394, EC 4.1.99.22). Catalysed by GTP 3',8-cyclase: MSMAS_3269.
(2) (8S)-3',8-Cyclo-7,8-dihydroguanosine 5'-triphosphate => Precursor Z. (8S)-3',8-Cyclo-7,8-dihydroguanosine 5'-triphosphate + H2O <=> Precursor Z + Diphosphate (R11372, EC 4.6.1.17). Catalysed by cyclic pyranopterin monophosphate synthase: MSMAS_2487.
(3) Precursor Z => Molybdopterin. Precursor Z + 2 Thiocarboxy-[sulfur-carrier protein] <=> Molybdopterin + 2 Sulfur-carrier protein (R09395, EC 2.8.1.12). Catalysed by molybdopterin synthase catalytic subunit: MSMAS_1935.
(4) Molybdopterin => Adenylated molybdopterin. ATP + Molybdopterin <=> Diphosphate + Adenylated molybdopterin (R09726, EC 2.7.7.75). Catalysed by molybdopterin adenylyltransferase: MSMAS_3189.
(5) Adenylated molybdopterin => Molybdoenzyme molybdenum cofactor. Adenylated molybdopterin + Molybdate <=> Molybdoenzyme molybdenum cofactor + AMP + H2O (R09735, EC 2.10.1.1). Catalysed by molybdopterin molybdotransferase: MSMAS_0253, MSMAS_0476.

[Further reactions]
- 7,8-Dihydroneopterin 3'-triphosphate => 7,8-Dihydroneopterin. 7,8-Dihydroneopterin 3'-triphosphate + 3 H2O <=> 7,8-Dihydroneopterin + 3 Orthophosphate (R04620, EC 3.1.3.1). Catalysed by alkaline phosphatase: MSMAS_0738.
- 7,8-Dihydroneopterin => 6-(Hydroxymethyl)-7,8-dihydropterin. 7,8-Dihydroneopterin <=> Glycolaldehyde + 6-(Hydroxymethyl)-7,8-dihydropterin (R03504, EC 4.1.2.25). Catalysed by dihydroneopterin aldolase: MSMAS_3259.
- 6-(Hydroxymethyl)-7,8-dihydropterin => 6-Hydroxymethyl-7,8-dihydropterin diphosphate. ATP + 6-(Hydroxymethyl)-7,8-dihydropterin <=> AMP + 6-Hydroxymethyl-7,8-dihydropterin diphosphate (R03503, EC 2.7.6.3). Catalysed by 2-amino-4-hydroxy-6-hydroxymethyldihydropteridine diphosphokinase: MSMAS_1714.
- 6-(Hydroxymethyl)-7,8-dihydropterin => Dihydropteroate. 6-(Hydroxymethyl)-7,8-dihydropterin + 4-Aminobenzoate <=> Dihydropteroate + H2O (R03066, EC 2.5.1.15). Catalysed by dihydropteroate synthase: MSMAS_0863.
- 6-Hydroxymethyl-7,8-dihydropterin diphosphate => Dihydropteroate. 6-Hydroxymethyl-7,8-dihydropterin diphosphate + 4-Aminobenzoate <=> Diphosphate + Dihydropteroate (R03067, EC 2.5.1.15). Catalysed by dihydropteroate synthase: MSMAS_0863.
- 7,8-Dihydroneopterin 3'-triphosphate => 6-Carboxy-5,6,7,8-tetrahydropterin. 7,8-Dihydroneopterin 3'-triphosphate + H2O <=> 6-Carboxy-5,6,7,8-tetrahydropterin + Acetaldehyde + Triphosphate (R09959, EC 4.1.2.50). Catalysed by 6-pyruvoyltetrahydropterin/6-carboxytetrahydropterin synthase: MSMAS_0562.
- 6-Carboxy-5,6,7,8-tetrahydropterin => 7-Carboxy-7-carbaguanine. 6-Carboxy-5,6,7,8-tetrahydropterin <=> 7-Carboxy-7-carbaguanine + Ammonia (R10002, EC 4.3.99.3). Catalysed by 7-carboxy-7-deazaguanine synthase: MSMAS_0563.
- 7-Carboxy-7-carbaguanine => 7-Cyano-7-carbaguanine. 2 ATP + Ammonia + 7-Carboxy-7-carbaguanine <=> 2 AMP + 2 Diphosphate + 7-Cyano-7-carbaguanine (R09978, EC 6.3.4.20). Catalysed by 7-cyano-7-deazaguanine synthase: MSMAS_0565.
- 7,8-Dihydroneopterin 3'-triphosphate => 6-Pyruvoyltetrahydropterin. 7,8-Dihydroneopterin 3'-triphosphate <=> 6-Pyruvoyltetrahydropterin + Triphosphate (R04286, EC 4.2.3.12). Catalysed by 6-pyruvoyltetrahydropterin/6-carboxytetrahydropterin synthase: MSMAS_0562.
- GTP => 7,8-Dihydroneopterin 2',3'-cyclic phosphate. GTP + H2O <=> 7,8-Dihydroneopterin 2',3'-cyclic phosphate + Formate + Diphosphate (R10348, EC 3.5.4.39). Catalysed by GTP cyclohydrolase IV: MSMAS_0090.
- 4-(beta-D-Ribofuranosyl)aniline 5'-phosphate + 6-Hydroxymethyl-7,8-dihydropterin diphosphate => N-[(7,8-Dihydropterin-6-yl)methyl]-4-(beta-D-ribofuranosyl)aniline 5'-phosphate. 6-Hydroxymethyl-7,8-dihydropterin diphosphate + 4-(beta-D-Ribofuranosyl)aniline 5'-phosphate <=> N-[(7,8-Dihydropterin-6-yl)methyl]-4-(beta-D-ribofuranosyl)aniline 5'-phosphate + Diphosphate (R10339, EC 2.5.1.105). Catalysed by 7,8-dihydropterin-6-yl-methyl-4-(beta-D-ribofuranosyl)aminobenzene 5'-phosphate synthase: MSMAS_0215, MSMAS_1911.
- Molybdoenzyme molybdenum cofactor => Guanylyl molybdenum cofactor. Molybdoenzyme molybdenum cofactor + GTP <=> Guanylyl molybdenum cofactor + Diphosphate (R11581, EC 2.7.7.77). Catalysed by molybdenum cofactor guanylyltransferase: MSMAS_1934.
- 5,6,7,8-Tetrahydromethanopterin => Tetrahydrosarcinapterin. ATP + 5,6,7,8-Tetrahydromethanopterin + L-Glutamate <=> ADP + Orthophosphate + Tetrahydrosarcinapterin (R09594, EC 6.3.2.33). Catalysed by tetrahydromethanopterin:alpha-L-glutamate ligase: MSMAS_1220.
- 7,8-Dihydromethanopterin => 5,6,7,8-Tetrahydromethanopterin. 5,6,7,8-Tetrahydromethanopterin + Acceptor <=> 7,8-Dihydromethanopterin + Reduced acceptor (R10802, EC 1.5.99.15). Catalysed by dihydromethanopterin reductase (acceptor): MSMAS_2830.
- 5-Phospho-alpha-D-ribose 1-diphosphate + 4-Hydroxybenzoate => 4-(beta-D-Ribofuranosyl)phenol 5'-phosphate. 5-Phospho-alpha-D-ribose 1-diphosphate + 4-Hydroxybenzoate <=> 4-(beta-D-Ribofuranosyl)phenol 5'-phosphate + CO2 + Diphosphate (R11102, EC 2.4.2.54). Catalysed by beta-ribofuranosylaminobenzene 5'-phosphate synthase: MSMAS_0400, MSMAS_3077.

[Compounds on the reference map, across all species]
GTP; Tetrahydrofolate; 5-Phospho-alpha-D-ribose 1-diphosphate; 4-Hydroxybenzoate; Chorismate; Glycolaldehyde; Dihydrobiopterin; Tetrahydrobiopterin; Dihydrofolate; Folate; 4-Aminobenzoate; Sepiapterin; Dihydropteroate; 5,6,7,8-Tetrahydromethanopterin; 6-(Hydroxymethyl)-7,8-dihydropterin; 2,5-Diamino-6-(5-phospho-D-ribosylamino)pyrimidin-4(3H)-one; Pyrimidodiazepine; 7,8-Dihydrobiopterin; THF-polyglutamate; 6-Pyruvoyltetrahydropterin; 6-Lactoyl-5,6,7,8-tetrahydropterin; 6-Hydroxymethyl-7,8-dihydropterin diphosphate; 7,8-Dihydroneopterin; 7,8-Dihydroneopterin 3'-triphosphate; Formamidopyrimidine nucleoside triphosphate; 2,5-Diaminopyrimidine nucleoside triphosphate; Molybdopterin; Dihydroneopterin phosphate; Neopterin; 7,8-Dihydromethanopterin; 2,5-Diamino-6-(5'-triphosphoryl-3',4'-trihydroxy-2'-oxopentyl)-amino-4-oxopyrimidine; Biopterin; THF-L-glutamate; 4-Amino-4-deoxychorismate; 4a-Hydroxytetrahydrobiopterin; 7-Cyano-7-carbaguanine; 7-Aminomethyl-7-carbaguanine; Molybdoenzyme molybdenum cofactor; Precursor Z; Tetrahydrosarcinapterin; Adenylated molybdopterin; Guanylyl molybdenum cofactor; 6-Carboxy-5,6,7,8-tetrahydropterin; 7-Carboxy-7-carbaguanine; L-threo-Tetrahydrobiopterin; 4-(beta-D-Ribofuranosyl)aniline 5'-phosphate; N-[(7,8-Dihydropterin-6-yl)methyl]-4-(beta-D-ribofuranosyl)aniline 5'-phosphate; 7,8-Dihydroneopterin 2'-phosphate; 7,8-Dihydroneopterin 2',3'-cyclic phosphate; 5,6,7,8-Tetrahydromonapterin; 7,8-Dihydromonapterin; 7,8-Dihydroxanthopterin; 7,8-Dihydromonapterin 3'-triphosphate; 4-(beta-D-Ribofuranosyl)phenol 5'-phosphate; (8S)-3',8-Cyclo-7,8-dihydroguanosine 5'-triphosphate; Cytidylyl molybdenum cofactor; Thio-molybdenum cofactor; 6-(1'-Hydroxy-2'-oxopropyl)-tetrahydropterin

[Modules complete in this genome]
- Molybdenum cofactor biosynthesis, GTP => molybdenum cofactor (M00880)

[Related pathways]
- Purine metabolism; Phenylalanine, tyrosine and tryptophan biosynthesis; One carbon pool by folate; Methane metabolism
